A KEGG organism pathway
Organism: Serratia sp. Tan611 (Prokaryotes > Bacteria > Enterobacteria > Serratia)
Derived from the reference map by orthology, which does not show that the pathway is active here.
Only part of this genome's gene assignments is listed here.

Reaction sequence 1
(1) Sulfate => Adenylyl sulfate. ATP + Sulfate <=> Diphosphate + Adenylyl sulfate (R00529, EC 2.7.7.4). Catalysed by sulfate adenylyltransferase subunit 1: cysN (TAN611_0843); sulfate adenylyltransferase subunit 2: cysD (TAN611_0842).
(2) Adenylyl sulfate => 3'-Phosphoadenylyl sulfate. ATP + Adenylyl sulfate <=> ADP + 3'-Phosphoadenylyl sulfate (R00509, EC 2.7.1.25). Catalysed by adenylylsulfate kinase: cysC (TAN611_0844).
(3) 3'-Phosphoadenylyl sulfate => Sulfite. Thioredoxin + 3'-Phosphoadenylyl sulfate <=> Thioredoxin disulfide + Sulfite + Adenosine 3',5'-bisphosphate (R02021, EC 1.8.4.8). Catalysed by phosphoadenosine phosphosulfate reductase: cysH (TAN611_0838).
(4) Sulfite => Hydrogen sulfide. Hydrogen sulfide + 3 NADP+ + 3 H2O <=> Sulfite + 3 NADPH + 3 H+ (R00858, EC 1.8.1.2). Catalysed by sulfite reductase (NADPH) flavoprotein alpha-component: cysJ (TAN611_0836); sulfite reductase (NADPH) hemoprotein beta-component: cysI (TAN611_0837).

Further reactions
  Hydrogen sulfide => L-Cysteine. O-Acetyl-L-serine + Hydrogen sulfide <=> L-Cysteine + Acetate (R00897, EC 2.5.1.47). Catalysed by cysteine synthase: cysK (TAN611_3430).

Name of this pathway: Sulfur cycle - Serratia sp. Tan611
KEGG pathway sert01320
Class: Pathway map

Modules complete in this genome
  Cysteine biosynthesis, serine => cysteine (M00021)
  Assimilatory sulfate reduction, sulfate => H2S (M00176)
